EMBL GEMs Corynebacterium ihumii GD7: Membrane Lipid Metabolism
Organism: Corynebacterium ihumii GD7
33 reactions and 1 gene.
The model file names no subsystems; reactions are grouped by the subsystem or pathway that their identifiers have in BiGG, VMH, KEGG or MetaCyc, so a group may be only a fragment of its pathway.

1. Acyl-CoA dehydrogenase (octanoyl-CoA), EC 1.3.99.3
   Flavin adenine dinucleotide oxidized + Octanoyl-CoA (n-C8:0CoA) ⇌ Flavin adenine dinucleotide reduced + Trans-Oct-2-enoyl-CoA  (cytosol)

2. 3-hydroxyacyl-CoA dehydratase (3-hydroxyoctanoyl-CoA), EC 4.2.1.74
   (S)-3-Hydroxyoctanoyl-CoA ⇌ H2O + Trans-Oct-2-enoyl-CoA  (cytosol)
   Genes: WP_034999067.1

3. Acyl-CoA dehydrogenase (decanoyl-CoA), EC 1.3.99.3
   Decanoyl-CoA (n-C10:0CoA) + Flavin adenine dinucleotide oxidized ⇌ Trans-Dec-2-enoyl-CoA + Flavin adenine dinucleotide reduced  (cytosol)

4. 3-hydroxyacyl-CoA dehydratase (3-hydroxydecanoyl-CoA), EC 4.2.1.74
   (S)-3-Hydroxydecanoyl-CoA ⇌ Trans-Dec-2-enoyl-CoA + H2O  (cytosol)
   Genes: WP_034999067.1

5. Acyl-CoA dehydrogenase (tetradecanoyl-CoA), EC 1.3.99.3
   Flavin adenine dinucleotide oxidized + Tetradecanoyl-CoA (n-C14:0CoA) ⇌ Flavin adenine dinucleotide reduced + Trans-Tetradec-2-enoyl-CoA  (cytosol)

6. 3-cis-2-trans-enoyl-CoA isomerase, EC 5.3.3.8
   Tetradecenoyl-CoA (n-C14:1CoA) ⇌ Trans-Tetradec-2-enoyl-CoA  (cytosol)
   Genes: WP_034999067.1

7. 3-hydroxyacyl-CoA dehydratase (3-hydroxytetradecanoyl-CoA), EC 4.2.1.74
   (S)-3-Hydroxytetradecanoyl-CoA ⇌ H2O + Trans-Tetradec-2-enoyl-CoA  (cytosol)
   Genes: WP_034999067.1

8. Acyl-CoA dehydrogenase (octadecanoyl-CoA)
   Flavin adenine dinucleotide oxidized + Stearoyl-CoA (n-C18:0CoA) ⇌ Flavin adenine dinucleotide reduced + Trans-Octadec-2-enoyl-CoA  (cytosol)

9. 3-cis-2-trans-enoyl-CoA isomerase, EC 5.3.3.8
   Octadecenoyl-CoA (n-C18:1CoA) ⇌ Trans-Octadec-2-enoyl-CoA  (cytosol)
   Genes: WP_034999067.1

10. 3-hydroxyacyl-CoA dehydratase (3-hydroxyoctadecanoyl-CoA), EC 4.2.1.134
   (S)-3-Hydroxyoctadecanoyl-CoA ⇌ H2O + Trans-Octadec-2-enoyl-CoA  (cytosol)
   Genes: WP_034999067.1

11. 3-cis-2-trans-enoyl-CoA isomerase, EC 5.3.3.8
   Hexadecenoyl-CoA (n-C16:1CoA) ⇌ Trans-Hexadec-2-enoyl-CoA  (cytosol)
   Genes: WP_034999067.1

12. 3-hydroxyacyl-CoA dehydratase (3-hydroxyhexadecanoyl-CoA), EC 4.2.1.74
   (S)-3-Hydroxyhexadecanoyl-CoA ⇌ H2O + Trans-Hexadec-2-enoyl-CoA  (cytosol)
   Genes: WP_034999067.1

13. Acetyl-CoA acyltransferase (hexadecanoyl-CoA), (r)
   3-Oxooctadecanoyl-CoA + Coenzyme A ⇌ Acetyl-CoA + Palmitoyl-CoA (n-C16:0CoA)  (cytosol)

14. Acetyl-CoA carboxylase, EC 6.4.1.2
   Acetyl-CoA + ATP + Bicarbonate → ADP + H+ + Malonyl-CoA + Phosphate  (cytosol)

15. Malonyl-CoA-ACP transacylase, EC 2.3.1.86
   Acyl carrier protein + Malonyl-CoA ⇌ Coenzyme A + Malonyl-[acyl-carrier protein]  (cytosol)

16. 3-hydroxyacyl-CoA dehydratase (3-hydroxybutanoyl-CoA), EC 4.2.1.55
   (S)-3-Hydroxybutanoyl-CoA ⇌ Crotonoyl-CoA + H2O  (cytosol)
   Genes: WP_034999067.1

17. 3-hydroxyacyl-CoA dehydratase (3-hydroxyhexanoyl-CoA), EC 4.2.1.74
   (S)-3-Hydroxyhexanoyl-CoA ⇌ H2O + Trans-Hex-2-enoyl-CoA  (cytosol)
   Genes: WP_034999067.1

18. 3-hydroxyacyl-CoA dehydrogenase (acetoacetyl-CoA), EC 1.1.1.35
   Acetoacetyl-CoA + H+ + Nicotinamide adenine dinucleotide - reduced ⇌ (S)-3-Hydroxybutanoyl-CoA + Nicotinamide adenine dinucleotide  (cytosol)
   Genes: WP_034999067.1

19. 3-hydroxyacyl-CoA dehydrogenase (acetoacetyl-CoA), EC 1.1.1.35
   (S)-3-Hydroxybutanoyl-CoA + Nicotinamide adenine dinucleotide → Acetoacetyl-CoA + H+ + Nicotinamide adenine dinucleotide - reduced  (cytosol)
   Genes: WP_034999067.1

20. 3-hydroxyacyl-CoA dehydrogenase (3-oxohexanoyl-CoA), EC 1.1.1.35
   3-Oxohexanoyl-CoA + H+ + Nicotinamide adenine dinucleotide - reduced ⇌ (S)-3-Hydroxyhexanoyl-CoA + Nicotinamide adenine dinucleotide  (cytosol)
   Genes: WP_034999067.1

21. 3-hydroxyacyl-CoA dehydrogenase (3-oxohexanoyl-CoA), EC 1.1.1.35
   (S)-3-Hydroxyhexanoyl-CoA + Nicotinamide adenine dinucleotide → 3-Oxohexanoyl-CoA + H+ + Nicotinamide adenine dinucleotide - reduced  (cytosol)
   Genes: WP_034999067.1

22. 3-hydroxyacyl-CoA dehydrogenase (3-oxooctanoyl-CoA), EC 1.1.1.35
   3-Oxooctanoyl-CoA + H+ + Nicotinamide adenine dinucleotide - reduced ⇌ (S)-3-Hydroxyoctanoyl-CoA + Nicotinamide adenine dinucleotide  (cytosol)
   Genes: WP_034999067.1

23. 3-hydroxyacyl-CoA dehydrogenase (3-oxooctanoyl-CoA), EC 1.1.1.35
   (S)-3-Hydroxyoctanoyl-CoA + Nicotinamide adenine dinucleotide → 3-Oxooctanoyl-CoA + H+ + Nicotinamide adenine dinucleotide - reduced  (cytosol)
   Genes: WP_034999067.1

24. 3-hydroxyacyl-CoA dehydrogenase (3-oxodecanoyl-CoA), EC 1.1.1.35
   3-Oxodecanoyl-CoA + H+ + Nicotinamide adenine dinucleotide - reduced ⇌ (S)-3-Hydroxydecanoyl-CoA + Nicotinamide adenine dinucleotide  (cytosol)
   Genes: WP_034999067.1

25. 3-hydroxyacyl-CoA dehydrogenase (3-oxodecanoyl-CoA), EC 1.1.1.35
   (S)-3-Hydroxydecanoyl-CoA + Nicotinamide adenine dinucleotide → 3-Oxodecanoyl-CoA + H+ + Nicotinamide adenine dinucleotide - reduced  (cytosol)
   Genes: WP_034999067.1

26. 3-hydroxyacyl-CoA dehydrogenase (3-oxododecanoyl-CoA), EC 1.1.1.35
   3-Oxododecanoyl-CoA + H+ + Nicotinamide adenine dinucleotide - reduced ⇌ (S)-3-Hydroxydodecanoyl-CoA + Nicotinamide adenine dinucleotide  (cytosol)
   Genes: WP_034999067.1

27. 3-hydroxyacyl-CoA dehydrogenase (3-oxododecanoyl-CoA), EC 1.1.1.35
   (S)-3-Hydroxydodecanoyl-CoA + Nicotinamide adenine dinucleotide → 3-Oxododecanoyl-CoA + H+ + Nicotinamide adenine dinucleotide - reduced  (cytosol)
   Genes: WP_034999067.1

28. 3-hydroxyacyl-CoA dehydrogenase (3-oxotetradecanoyl-CoA), EC 1.1.1.35
   3-Oxotetradecanoyl-CoA + H+ + Nicotinamide adenine dinucleotide - reduced ⇌ (S)-3-Hydroxytetradecanoyl-CoA + Nicotinamide adenine dinucleotide  (cytosol)
   Genes: WP_034999067.1

29. 3-hydroxyacyl-CoA dehydrogenase (3-oxotetradecanoyl-CoA), EC 1.1.1.35
   (S)-3-Hydroxytetradecanoyl-CoA + Nicotinamide adenine dinucleotide → 3-Oxotetradecanoyl-CoA + H+ + Nicotinamide adenine dinucleotide - reduced  (cytosol)
   Genes: WP_034999067.1

30. 3-hydroxyacyl-CoA dehydrogenase (3-oxohexadecanoyl-CoA), EC 1.1.1.35
   3-Oxohexadecanoyl-CoA + H+ + Nicotinamide adenine dinucleotide - reduced ⇌ (S)-3-Hydroxyhexadecanoyl-CoA + Nicotinamide adenine dinucleotide  (cytosol)
   Genes: WP_034999067.1

31. 3-hydroxyacyl-CoA dehydrogenase (3-oxohexadecanoyl-CoA), EC 1.1.1.35
   (S)-3-Hydroxyhexadecanoyl-CoA + Nicotinamide adenine dinucleotide → 3-Oxohexadecanoyl-CoA + H+ + Nicotinamide adenine dinucleotide - reduced  (cytosol)
   Genes: WP_034999067.1

32. 3-hydroxyacyl-CoA dehydrogenase (3-oxooctadecanoyl-CoA), peroxisomal, EC 1.1.1.35
   3-Oxooctadecanoyl-CoA + H+ + Nicotinamide adenine dinucleotide - reduced ⇌ (S)-3-Hydroxyoctadecanoyl-CoA + Nicotinamide adenine dinucleotide  (cytosol)
   Genes: WP_034999067.1

33. 3-hydroxyacyl-CoA dehydrogenase (3-oxooctadecanoyl-CoA), EC 1.1.1.35
   (S)-3-Hydroxyoctadecanoyl-CoA + Nicotinamide adenine dinucleotide → 3-Oxooctadecanoyl-CoA + H+ + Nicotinamide adenine dinucleotide - reduced  (cytosol)
   Genes: WP_034999067.1